Transport in an organism or community that the file does not name
Subsystem of model_updatedBiggDatabase (BioSystemsUM/bit-analysis), a genome-scale metabolic model of an organism or community that the file does not name. It holds 123 reactions and 78 genes.
The model file names no subsystems; reactions are grouped by the subsystem or pathway that their identifiers have in BiGG, VMH, KEGG or MetaCyc, so a group may be only a fragment of its pathway.

1. atp c+h2o c+pa180 c→adp c+h c+pi c+pa180 p (PA180abcpp__cytop)
   atp c ATP C10H12N5O13P3 [cytosol] + h2o c H2O H2O [cytosol] + pa180 c 1,2-dioctadecanoyl-sn-glycerol 3-phosphate [cytosol] -> pi c Phosphate [cytosol] + adp c ADP C10H12N5O10P2 [cytosol] + h c H+ [cytosol] + pa180 p 1,2-dioctadecanoyl-sn-glycerol 3-phosphate [periplasm]
   Genes: NP_217454

2. arab L p+h p⇌arab L c+h c (ARBt2rpp__cytop)
   arab L p L-Arabinose [periplasm] + h p H+ [periplasm] <-> h c H+ [cytosol] + arab L c L-Arabinose [cytosol]
   Genes: NP_215627

3. arab L c+h p→h c+arab L p (ARBt3ipp__cytop)
   h p H+ [periplasm] + arab L c L-Arabinose [cytosol] -> h c H+ [cytosol] + arab L p L-Arabinose [periplasm]
   Genes: NP_216253

4. asn L p+h p⇌asn L c+h c (ASNt2rpp__cytop)
   h p H+ [periplasm] + asn L p L-Asparagine [periplasm] <-> h c H+ [cytosol] + asn L c L-Asparagine [cytosol]
   Genes: NP_214721 or NP_214761 or NP_216252 or NP_218219

5. ctbt p+h p⇌ctbt c+h c (CTBTt2rpp__cytop)
   ctbt p Crotonobetaine [periplasm] + h p H+ [periplasm] <-> ctbt c Crotonobetaine [cytosol] + h c H+ [cytosol]
   Genes: NP_215057

6. h p+phe L p⇌h c+phe L c (PHEt2rpp__cytop)
   phe L p L-Phenylalanine [periplasm] + h p H+ [periplasm] <-> h c H+ [cytosol] + phe L c L-Phenylalanine [cytosol]
   Genes: NP_214721 or NP_214761 or NP_216252 or NP_218219

7. h c+nadh c+q6 m→nad c+q6h2 m (NADH2_u6cm__cytop), EC 1.6.99.3
   q6_m_Ubiquinone 6 C39H58O4 [mitochondria] + h c H+ [cytosol] + nadh c Nicotinamide adenine dinucleotide - reduced [cytosol] -> nad c Nicotinamide adenine dinucleotide [cytosol] + q6h2_m_Ubiquinol 6 C39H60O4 [mitochondria]
   Genes: NP_217190

8. h p+trp L p⇌h c+trp L c (TRPt2rpp__cytop)
   h p H+ [periplasm] + trp L p L-Tryptophan [periplasm] <-> h c H+ [cytosol] + trp L c L-Tryptophan [cytosol]
   Genes: NP_214721 or NP_214761 or NP_216252 or NP_218219

9. 2.0h c+mql8 c+0.5o2 c→h2o c+mqn8 c+2.0h p (CYTBD2pp__cytop)
   mql8 c Menaquinol 8 [cytosol] + 2 h c H+ [cytosol] + 0.5 o2 c O2 O2 [cytosol] -> mqn8 c Menaquinone 8 [cytosol] + 2 h p H+ [periplasm] + h2o c H2O H2O [cytosol]
   Genes: NP_214591 and NP_215031

10. atp c+coa c+h p+ocdcea p→amp c+h c+odecoa c+ppi c (FACOAL181t2pp__cytop)
   ocdcea p Octadecenoate (n-C18:1) [periplasm] + h p H+ [periplasm] + atp c ATP C10H12N5O13P3 [cytosol] + coa c Coenzyme A [cytosol] -> amp c AMP C10H12N5O7P [cytosol] + h c H+ [cytosol] + ppi c Diphosphate [cytosol] + odecoa c Octadecenoyl-CoA (n-C18:1CoA) [cytosol]
   Genes: NP_215958 or NP_215000 or NP_216373 or NP_216059 or NP_217791 or NP_218352 or NP_214546 or NP_216664 or NP_216312 or NP_216580 or NP_215259 or NP_214637 or NP_217909 or YP_177677 or NP_215389 or NP_216662 or NP_218150

11. crn p+h p⇌crn c+h c (CRNt2rpp__cytop)
   h p H+ [periplasm] + crn p L-Carnitine [periplasm] <-> h c H+ [cytosol] + crn c L-Carnitine [cytosol]
   Genes: NP_215057

12. h e+4hphac e⇌h c+4hphac c (HPACt2r__cytop)
   h e H+ [extracellular space] + 4hphac e 4-Hydroxyphenylacetate [extracellular space] <-> 4hphac c 4-Hydroxyphenylacetate [cytosol] + h c H+ [cytosol]
   Genes: NP_217302

13. akg p+h p⇌akg c+h c (AKGt2rpp__cytop)
   h p H+ [periplasm] + akg p 2-Oxoglutarate [periplasm] <-> akg c 2-Oxoglutarate [cytosol] + h c H+ [cytosol]
   Genes: NP_215057

14. crn D p+h p⇌crn D c+h c (CRNDt2rpp__cytop)
   crn D p D-Carnitine [periplasm] + h p H+ [periplasm] <-> h c H+ [cytosol] + crn D c D-Carnitine [cytosol]
   Genes: NP_215057

15. crn D c+crn p→crn c+crn D p (CRNt8pp__cytop)
   crn p L-Carnitine [periplasm] + crn D c D-Carnitine [cytosol] -> crn D p D-Carnitine [periplasm] + crn c L-Carnitine [cytosol]
   Genes: NP_215742

16. h p+no2 p⇌h c+no2 c (NO2t2rpp__cytop)
   no2 p Nitrite [periplasm] + h p H+ [periplasm] <-> h c H+ [cytosol] + no2 c Nitrite [cytosol]
   Genes: NP_217767 or YP_004837058 or NP_217301

17. 2.0h c+0.5o2 c+q8h2 c→h2o c+q8 c+2.0h p (CYTBDpp__cytop)
   2 h c H+ [cytosol] + q8h2 c Ubiquinol-8 [cytosol] + 0.5 o2 c O2 O2 [cytosol] -> 2 h p H+ [periplasm] + q8 c Ubiquinone-8 [cytosol] + h2o c H2O H2O [cytosol]
   Genes: NP_214591 and NP_215031

18. 2.0h p+sel p→2.0h c+sel c (SELtpp__cytop)
   sel p Selenate [periplasm] + 2 h p H+ [periplasm] -> 2 h c H+ [cytosol] + sel c Selenate [cytosol]
   Genes: NP_218298 and NP_216867 and NP_217874 and NP_217370

19. glyb p+h p⇌glyb c+h c (GLYBt2pp_copy2__cytop)
   glyb p Glycine betaine [periplasm] + h p H+ [periplasm] <-> h c H+ [cytosol] + glyb c Glycine betaine [cytosol]
   Genes: NP_215057

20. h p+arab D p⇌h c+arab D c (DARBt2rpp__cytop)
   arab D p D Arabinose C5H10O5 [periplasm] + h p H+ [periplasm] <-> h c H+ [cytosol] + arab D c D Arabinose C5H10O5 [cytosol]
   Genes: NP_215627

21. glu L p+h p⇌glu L c+h c (GLUt2rpp__cytop)
   h p H+ [periplasm] + glu L p L-Glutamate [periplasm] <-> h c H+ [cytosol] + glu L c L-Glutamate [cytosol]
   Genes: NP_215015

22. h p+his L p⇌h c+his L c (HISt2rpp__cytop)
   h p H+ [periplasm] + his L p L-Histidine [periplasm] <-> h c H+ [cytosol] + his L c L-Histidine [cytosol]
   Genes: NP_214721 or NP_214761 or NP_216252 or NP_218219

23. h p+tyr L p⇌h c+tyr L c (TYRt2rpp__cytop)
   h p H+ [periplasm] + tyr L p L-Tyrosine [periplasm] <-> tyr L c L-Tyrosine [cytosol] + h c H+ [cytosol]
   Genes: NP_214721 or NP_214761 or NP_216252 or NP_218219

24. h p+pro L p⇌h c+pro L c (PROt2rpp__cytop)
   h p H+ [periplasm] + pro L p L-Proline [periplasm] <-> h c H+ [cytosol] + pro L c L-Proline [cytosol]
   Genes: NP_215057

25. atp c+coa c+h p+hdcea p→amp c+h c+hdcoa c+ppi c (FACOAL161t2pp__cytop)
   hdcea p Hexadecenoate (n-C16:1) [periplasm] + h p H+ [periplasm] + atp c ATP C10H12N5O13P3 [cytosol] + coa c Coenzyme A [cytosol] -> amp c AMP C10H12N5O7P [cytosol] + h c H+ [cytosol] + ppi c Diphosphate [cytosol] + hdcoa c Hexadecenoyl-CoA (n-C16:1CoA) [cytosol]
   Genes: NP_215958 or NP_215000 or NP_216373 or NP_216059 or NP_217791 or NP_218352 or NP_214546 or NP_216664 or NP_216312 or NP_216580 or NP_215259 or NP_214637 or NP_217909 or YP_177677 or NP_215389 or NP_216662 or NP_218150

26. glc D p+h p→glc D c+h c (GLCt2pp__cytop)
   glc D p D-Glucose [periplasm] + h p H+ [periplasm] -> h c H+ [cytosol] + glc D c D-Glucose [cytosol]
   Genes: NP_215627

27. 2.0h p+mal L p→2.0h c+mal L c (MALt2_2pp__cytop)
   2 h p H+ [periplasm] + mal L p L-Malate [periplasm] -> 2 h c H+ [cytosol] + mal L c L-Malate [cytosol]
   Genes: NP_215015

28. atp c+coa c+h p+ttdcea p→amp c+h c+ppi c+tdecoa c (FACOAL141t2pp__cytop)
   ttdcea p Tetradecenoate (n-C14:1) [periplasm] + h p H+ [periplasm] + atp c ATP C10H12N5O13P3 [cytosol] + coa c Coenzyme A [cytosol] -> amp c AMP C10H12N5O7P [cytosol] + tdecoa c Tetradecenoyl-CoA (n-C14:1CoA) [cytosol] + h c H+ [cytosol] + ppi c Diphosphate [cytosol]
   Genes: NP_215958 or NP_215000 or NP_216373 or NP_216059 or NP_217791 or NP_218352 or NP_214546 or NP_216664 or NP_216312 or NP_216580 or NP_215259 or NP_214637 or NP_217909 or YP_177677 or NP_215389 or NP_216662 or NP_218150

29. ala L p+h p→ala L c+h c (ALAt2pp_copy1__cytop)
   ala L p L-Alanine [periplasm] + h p H+ [periplasm] -> h c H+ [cytosol] + ala L c L-Alanine [cytosol]
   Genes: NP_214721 or NP_214761 or NP_216252 or NP_218219

30. fe2 p+h p→fe2 c+h c (FE2t2pp__cytop)
   fe2 p Fe2+ mitochondria [periplasm] + h p H+ [periplasm] -> h c H+ [cytosol] + fe2 c Fe2+ mitochondria [cytosol]
   Genes: YP_178001

31. ala B p+h p→ala B c+h c (BALAt2pp__cytop)
   ala B p Beta-Alanine [periplasm] + h p H+ [periplasm] -> ala B c Beta-Alanine [cytosol] + h c H+ [cytosol]
   Genes: NP_214721 or NP_214761 or NP_216252 or NP_218219

32. 4abut p+h p→4abut c+h c (ABUTt2pp__cytop)
   h p H+ [periplasm] + 4abut p 4-Aminobutanoate [periplasm] -> 4abut c 4-Aminobutanoate [cytosol] + h c H+ [cytosol]
   Genes: NP_214721 or NP_216252 or NP_218219

33. glyb p+h p→glyb c+h c (GLYBt2pp_copy1__cytop)
   glyb p Glycine betaine [periplasm] + h p H+ [periplasm] -> h c H+ [cytosol] + glyb c Glycine betaine [cytosol]
   Genes: NP_215057

34. gal p+h p→gal c+h c (GALt2pp__cytop)
   gal p D-Galactose [periplasm] + h p H+ [periplasm] -> h c H+ [cytosol] + gal c D-Galactose [cytosol]
   Genes: NP_215627

35. k c+h p→h c+k p (Kt3pp__cytop)
   h p H+ [periplasm] + k c Potassium [cytosol] -> h c H+ [cytosol] + k p Potassium [periplasm]
   Genes: YP_177924

36. atp c+h2o c+k p→adp c+h c+k c+pi c (Kabcpp__cytop), EC 3.6.3.10, 3.6.3.12
   k p Potassium [periplasm] + atp c ATP C10H12N5O13P3 [cytosol] + h2o c H2O H2O [cytosol] -> pi c Phosphate [cytosol] + adp c ADP C10H12N5O10P2 [cytosol] + h c H+ [cytosol] + k c Potassium [cytosol]
   Genes: YP_177793 and NP_214780 and NP_216521

37. h p+ser D p→h c+ser D c (DSERt2pp__cytop)
   ser D p D-Serine [periplasm] + h p H+ [periplasm] -> h c H+ [cytosol] + ser D c D-Serine [cytosol]
   Genes: NP_214721 or NP_214761 or NP_216252 or NP_218219

38. ca2 c+h p→h c+ca2 p (CA2t3pp__cytop)
   ca2 c Calcium [cytosol] + h p H+ [periplasm] -> h c H+ [cytosol] + ca2 p Calcium [periplasm]
   Genes: YP_177924

39. h p+xyl D p→h c+xyl D c (XYLt2pp__cytop)
   xyl D p D-Xylose [periplasm] + h p H+ [periplasm] -> h c H+ [cytosol] + xyl D c D-Xylose [cytosol]
   Genes: NP_215627

40. lcts c+h p→h c+lcts p (LCTSt3ipp__cytop)
   lcts c Lactose C12H22O11 [cytosol] + h p H+ [periplasm] -> h c H+ [cytosol] + lcts p Lactose C12H22O11 [periplasm]
   Genes: NP_216253

41. atp c+coa c+h p+octa p→amp c+h c+occoa c+ppi c (FACOAL80t2pp__cytop)
   h p H+ [periplasm] + atp c ATP C10H12N5O13P3 [cytosol] + coa c Coenzyme A [cytosol] + octa p Octanoate (n-C8:0) [periplasm] -> amp c AMP C10H12N5O7P [cytosol] + h c H+ [cytosol] + occoa c Octanoyl-CoA (n-C8:0CoA) [cytosol] + ppi c Diphosphate [cytosol]
   Genes: NP_215958 or NP_215000 or NP_216373 or NP_216059 or NP_217791 or NP_218352 or NP_214546 or NP_216664 or NP_216312 or NP_216580 or NP_215259 or NP_214637 or NP_217909 or YP_177677 or NP_215389 or NP_216662 or NP_218150

42. atp c+coa c+ddca p+h p→amp c+ddcacoa c+h c+ppi c (FACOAL120t2pp__cytop)
   ddca p Dodecanoate (n-C12:0) [periplasm] + h p H+ [periplasm] + atp c ATP C10H12N5O13P3 [cytosol] + coa c Coenzyme A [cytosol] -> amp c AMP C10H12N5O7P [cytosol] + ddcacoa c Dodecanoyl-CoA (n-C12:0CoA) [cytosol] + h c H+ [cytosol] + ppi c Diphosphate [cytosol]
   Genes: NP_215958 or NP_215000 or NP_216373 or NP_216059 or NP_217791 or NP_218352 or NP_214546 or NP_216664 or NP_216312 or NP_216580 or NP_215259 or NP_214637 or NP_217909 or YP_177677 or NP_215389 or NP_216662 or NP_218150

43. fum p+2.0h p→fum c+2.0h c (FUMt2_2pp__cytop)
   2 h p H+ [periplasm] + fum p Fumarate [periplasm] -> 2 h c H+ [cytosol] + fum c Fumarate [cytosol]
   Genes: NP_215015

44. atp c+coa c+h p+hdca p→amp c+h c+pmtcoa c+ppi c (FACOAL160t2pp__cytop)
   h p H+ [periplasm] + hdca p Hexadecanoate (n-C16:0) [periplasm] + atp c ATP C10H12N5O13P3 [cytosol] + coa c Coenzyme A [cytosol] -> amp c AMP C10H12N5O7P [cytosol] + h c H+ [cytosol] + ppi c Diphosphate [cytosol] + pmtcoa c Palmitoyl-CoA (n-C16:0CoA) [cytosol]
   Genes: NP_215958 or NP_215000 or NP_216373 or NP_216059 or NP_217791 or NP_218352 or NP_214546 or NP_216664 or NP_216312 or NP_216580 or NP_215259 or NP_214637 or NP_217909 or YP_177677 or NP_215389 or NP_216662 or NP_218150

45. arg L c+h p→h c+arg L p (ARGt3pp__cytop)
   arg L c L-Arginine [cytosol] + h p H+ [periplasm] -> h c H+ [cytosol] + arg L p L-Arginine [periplasm]
   Genes: NP_214585 or NP_215895

46. lys L c+h p→h c+lys L p (LYSt3pp__cytop)
   h p H+ [periplasm] + lys L c L-Lysine [cytosol] -> h c H+ [cytosol] + lys L p L-Lysine [periplasm]
   Genes: NP_214585 or NP_215895

47. h p+lys L p→h c+lys L c (LYSt2pp__cytop)
   lys L p L-Lysine [periplasm] + h p H+ [periplasm] -> h c H+ [cytosol] + lys L c L-Lysine [cytosol]
   Genes: NP_214721 or NP_216252 or NP_218219

48. h p+mmet p→h c+mmet c (MMETt2pp__cytop)
   h p H+ [periplasm] + mmet p S-Methyl-L-methionine [periplasm] -> mmet c S-Methyl-L-methionine [cytosol] + h c H+ [cytosol]
   Genes: NP_214721 or NP_216252 or NP_218219

49. 2.0h p+mal D p→2.0h c+mal D c (MALDt2_2pp__cytop)
   mal D p D-Malate [periplasm] + 2 h p H+ [periplasm] -> 2 h c H+ [cytosol] + mal D c D-Malate [cytosol]
   Genes: NP_215015

50. na1 c+h p→h c+na1 p (NAt3pp__cytop)
   na1 c Sodium [cytosol] + h p H+ [periplasm] -> h c H+ [cytosol] + na1 p Sodium [periplasm]
   Genes: YP_177924

51. asp L p+2.0h p→asp L c+2.0h c (ASPt2_2pp__cytop)
   asp L p L-Aspartate [periplasm] + 2 h p H+ [periplasm] -> 2 h c H+ [cytosol] + asp L c L-Aspartate [cytosol]
   Genes: NP_215015

52. h p+skm p→h c+skm c (SKMt2pp__cytop)
   skm p Shikimate [periplasm] + h p H+ [periplasm] -> h c H+ [cytosol] + skm c Shikimate [cytosol]
   Genes: NP_215057

53. h p+slnt p→h c+slnt c (SLNTtpp__cytop)
   h p H+ [periplasm] + slnt p Selenite [periplasm] -> h c H+ [cytosol] + slnt c Selenite [cytosol]
   Genes: NP_218298 and NP_216867 and NP_217874 and NP_217370

54. gly p+h p→gly c+h c (GLYt2pp_copy1__cytop)
   gly p Glycine [periplasm] + h p H+ [periplasm] -> h c H+ [cytosol] + gly c Glycine [cytosol]
   Genes: NP_214721 or NP_214761 or NP_216252 or NP_218219

55. ala D p+h p→ala D c+h c (DALAt2pp__cytop)
   ala D p D-Alanine [periplasm] + h p H+ [periplasm] -> h c H+ [cytosol] + ala D c D-Alanine [cytosol]
   Genes: NP_214721 or NP_214761 or NP_216252 or NP_218219

56. 2.0h p+oaa p→2.0h c+oaa c (OAAt2_2pp__cytop)
   oaa p Oxaloacetate [periplasm] + 2 h p H+ [periplasm] -> 2 h c H+ [cytosol] + oaa c Oxaloacetate [cytosol]
   Genes: NP_215015

57. melib c+h p→h c+melib p (MELIBt3ipp__cytop)
   melib c Melibiose C12H22O11 [cytosol] + h p H+ [periplasm] -> h c H+ [cytosol] + melib p Melibiose C12H22O11 [periplasm]
   Genes: NP_216253

58. 2.0h p+orot p→2.0h c+orot c (OROTt2_2pp__cytop)
   orot p Orotate C5H3N2O4 [periplasm] + 2 h p H+ [periplasm] -> 2 h c H+ [cytosol] + orot c Orotate C5H3N2O4 [cytosol]
   Genes: NP_215015

59. atp c+coa c+h p+hxa p→amp c+h c+hxcoa c+ppi c (FACOAL60t2pp__cytop)
   hxa p Hexanoate (n-C6:0) [periplasm] + h p H+ [periplasm] + atp c ATP C10H12N5O13P3 [cytosol] + coa c Coenzyme A [cytosol] -> amp c AMP C10H12N5O7P [cytosol] + h c H+ [cytosol] + hxcoa c Hexanoyl-CoA (n-C6:0CoA) [cytosol] + ppi c Diphosphate [cytosol]
   Genes: NP_215958 or NP_215000 or NP_216373 or NP_216059 or NP_217791 or NP_218352 or NP_214546 or NP_216664 or NP_216312 or NP_216580 or NP_215259 or NP_214637 or NP_217909 or YP_177677 or NP_215389 or NP_216662 or NP_218150

60. atp c+coa c+dca p+h p→amp c+dcacoa c+h c+ppi c (FACOAL100t2pp__cytop)
   dca p Decanoate (n-C10:0) [periplasm] + h p H+ [periplasm] + atp c ATP C10H12N5O13P3 [cytosol] + coa c Coenzyme A [cytosol] -> amp c AMP C10H12N5O7P [cytosol] + h c H+ [cytosol] + ppi c Diphosphate [cytosol] + dcacoa c Decanoyl-CoA (n-C10:0CoA) [cytosol]
   Genes: NP_215958 or NP_215000 or NP_216373 or NP_216059 or NP_217791 or NP_218352 or NP_214546 or NP_216664 or NP_216312 or NP_216580 or NP_215259 or NP_214637 or NP_217909 or YP_177677 or NP_215389 or NP_216662 or NP_218150

61. h p+mn2 p→h c+mn2 c (MNt2pp__cytop)
   h p H+ [periplasm] + mn2 p Manganese [periplasm] -> h c H+ [cytosol] + mn2 c Manganese [cytosol]
   Genes: YP_178001

62. 2.0h p+succ p→2.0h c+succ c (SUCCt2_2pp__cytop)
   succ p Succinate [periplasm] + 2 h p H+ [periplasm] -> 2 h c H+ [cytosol] + succ c Succinate [cytosol]
   Genes: NP_215015

63. atp c+coa c+h p+ocdca p→amp c+h c+ppi c+stcoa c (FACOAL180t2pp__cytop)
   h p H+ [periplasm] + ocdca p Octadecanoate (n-C18:0) [periplasm] + atp c ATP C10H12N5O13P3 [cytosol] + coa c Coenzyme A [cytosol] -> amp c AMP C10H12N5O7P [cytosol] + h c H+ [cytosol] + ppi c Diphosphate [cytosol] + stcoa c Stearoyl-CoA (n-C18:0CoA) [cytosol]
   Genes: NP_215958 or NP_215000 or NP_216373 or NP_216059 or NP_217791 or NP_218352 or NP_214546 or NP_216664 or NP_216312 or NP_216580 or NP_215259 or NP_214637 or NP_217909 or YP_177677 or NP_215389 or NP_216662 or NP_218150

64. atp c+coa c+h p+ttdca p→amp c+h c+ppi c+tdcoa c (FACOAL140t2pp__cytop)
   ttdca p Tetradecanoate (n-C14:0) [periplasm] + h p H+ [periplasm] + atp c ATP C10H12N5O13P3 [cytosol] + coa c Coenzyme A [cytosol] -> amp c AMP C10H12N5O7P [cytosol] + h c H+ [cytosol] + ppi c Diphosphate [cytosol] + tdcoa c Tetradecanoyl-CoA (n-C14:0CoA) [cytosol]
   Genes: NP_215958 or NP_215000 or NP_216373 or NP_216059 or NP_217791 or NP_218352 or NP_214546 or NP_216664 or NP_216312 or NP_216580 or NP_215259 or NP_214637 or NP_217909 or YP_177677 or NP_215389 or NP_216662 or NP_218150

65. no2 c+no3 p→no3 c+no2 p (NO3t7pp__cytop)
   no3 p Nitrate [periplasm] + no2 c Nitrite [cytosol] -> no2 p Nitrite [periplasm] + no3 c Nitrate [cytosol]
   Genes: NP_217767 or YP_004837058 or NP_217301

66. atp c+h2o c+pa181 c→adp c+h c+pi c+pa181 p (PA181abcpp__cytop)
   pa181 c 1,2-dioctadec-11-enoyl-sn-glycerol 3-phosphate [cytosol] + atp c ATP C10H12N5O13P3 [cytosol] + h2o c H2O H2O [cytosol] -> pi c Phosphate [cytosol] + adp c ADP C10H12N5O10P2 [cytosol] + h c H+ [cytosol] + pa181 p 1,2-dioctadec-11-enoyl-sn-glycerol 3-phosphate [periplasm]
   Genes: NP_217454

67. atp c+h2o c+pgp141 c→adp c+h c+pi c+pgp141 p (PGP141abcpp__cytop)
   pgp141 c Phosphatidylglycerophosphate (ditetradec-7-enoyl, n-C14:1) [cytosol] + atp c ATP C10H12N5O13P3 [cytosol] + h2o c H2O H2O [cytosol] -> pi c Phosphate [cytosol] + adp c ADP C10H12N5O10P2 [cytosol] + h c H+ [cytosol] + pgp141 p Phosphatidylglycerophosphate (ditetradec-7-enoyl, n-C14:1) [periplasm]
   Genes: NP_217454

68. atp c+h2o c+pgp140 c→adp c+h c+pi c+pgp140 p (PGP140abcpp__cytop)
   pgp140 c Phosphatidylglycerophosphate (ditetradecanoyl, n-C14:0) [cytosol] + atp c ATP C10H12N5O13P3 [cytosol] + h2o c H2O H2O [cytosol] -> pi c Phosphate [cytosol] + adp c ADP C10H12N5O10P2 [cytosol] + h c H+ [cytosol] + pgp140 p Phosphatidylglycerophosphate (ditetradecanoyl, n-C14:0) [periplasm]
   Genes: NP_217454

69. atp c+h2o c+zn2 c→adp c+h c+pi c+zn2 p (ZN2abcpp__cytop), EC 3.6.3.5
   zn2 c Zinc [cytosol] + atp c ATP C10H12N5O13P3 [cytosol] + h2o c H2O H2O [cytosol] -> pi c Phosphate [cytosol] + adp c ADP C10H12N5O10P2 [cytosol] + h c H+ [cytosol] + zn2 p Zinc [periplasm]
   Genes: NP_217460 or NP_218162 or YP_177889 or NP_215397 or NP_215699 or NP_215778

70. atp c+gthrd c+h2o c→adp c+h c+pi c+gthrd p (GTHRDabc2pp__cytop)
   atp c ATP C10H12N5O13P3 [cytosol] + h2o c H2O H2O [cytosol] + gthrd c Reduced glutathione [cytosol] -> pi c Phosphate [cytosol] + adp c ADP C10H12N5O10P2 [cytosol] + h c H+ [cytosol] + gthrd p Reduced glutathione [periplasm]
   Genes: NP_215039 and NP_218408 and NP_218349 and NP_216905

71. atp c+h2o c+pa160 c→adp c+h c+pi c+pa160 p (PA160abcpp__cytop)
   atp c ATP C10H12N5O13P3 [cytosol] + h2o c H2O H2O [cytosol] + pa160 c 1,2-dihexadecanoyl-sn-glycerol 3-phosphate [cytosol] -> pi c Phosphate [cytosol] + adp c ADP C10H12N5O10P2 [cytosol] + h c H+ [cytosol] + pa160 p 1,2-dihexadecanoyl-sn-glycerol 3-phosphate [periplasm]
   Genes: NP_217454

72. atp c+h2o c+pgp120 c→adp c+h c+pi c+pgp120 p (PGP120abcpp__cytop)
   pgp120 c Phosphatidylglycerophosphate (didodecanoyl, n-C12:0) [cytosol] + atp c ATP C10H12N5O13P3 [cytosol] + h2o c H2O H2O [cytosol] -> pi c Phosphate [cytosol] + adp c ADP C10H12N5O10P2 [cytosol] + h c H+ [cytosol] + pgp120 p Phosphatidylglycerophosphate (didodecanoyl, n-C12:0) [periplasm]
   Genes: NP_217454

73. atp c+cys L c+h2o c→adp c+h c+pi c+cys L p (CYSabc2pp__cytop), EC 3.6.3.21
   atp c ATP C10H12N5O13P3 [cytosol] + cys L c L-Cysteine [cytosol] + h2o c H2O H2O [cytosol] -> pi c Phosphate [cytosol] + adp c ADP C10H12N5O10P2 [cytosol] + h c H+ [cytosol] + cys L p L-Cysteine [periplasm]
   Genes: NP_215039 and NP_218408 and NP_218349 and NP_216905

74. atp c+h2o c+pi p→adp c+h c+2.0pi c (PIuabcpp__cytop), EC 3.6.3.27
   atp c ATP C10H12N5O13P3 [cytosol] + h2o c H2O H2O [cytosol] + pi p Phosphate [periplasm] -> 2 pi c Phosphate [cytosol] + adp c ADP C10H12N5O10P2 [cytosol] + h c H+ [cytosol]
   Genes: (NP_215001 and NP_217878 and NP_216361 and NP_217582 and NP_217015 and NP_216112 and NP_214834 and NP_218185 and NP_215108 and NP_216247) or (NP_217878 and NP_216361 and NP_217015 and NP_216112 and NP_214834 and NP_218185 and NP_215108 and NP_216247)

75. atp c+h2o c+tsul p→adp c+h c+pi c+tsul c (TSULabcpp__cytop), EC 3.6.3.25
   tsul p Thiosulfate [periplasm] + atp c ATP C10H12N5O13P3 [cytosol] + h2o c H2O H2O [cytosol] -> pi c Phosphate [cytosol] + adp c ADP C10H12N5O10P2 [cytosol] + h c H+ [cytosol] + tsul c Thiosulfate [cytosol]
   Genes: NP_218298 and NP_216867 and NP_217874 and NP_217370

76. atp c+h2o c+kdo2lipid4 c→adp c+h c+pi c+kdo2lipid4 p (K2L4Aabcpp__cytop)
   kdo2lipid4 c KDO(2)-lipid IV(A) [cytosol] + atp c ATP C10H12N5O13P3 [cytosol] + h2o c H2O H2O [cytosol] -> pi c Phosphate [cytosol] + adp c ADP C10H12N5O10P2 [cytosol] + h c H+ [cytosol] + kdo2lipid4 p KDO(2)-lipid IV(A) [periplasm]
   Genes: NP_217454

77. atp c+cu2 c+h2o c→adp c+h c+pi c+cu2 p (CU2abcpp__cytop), EC 3.6.3.4
   cu2 c Copper [cytosol] + atp c ATP C10H12N5O13P3 [cytosol] + h2o c H2O H2O [cytosol] -> pi c Phosphate [cytosol] + adp c ADP C10H12N5O10P2 [cytosol] + h c H+ [cytosol] + cu2 p Copper [periplasm]
   Genes: NP_217460 or NP_218162 or YP_177889 or NP_215397 or NP_215699 or NP_215778

78. atp c+h2o c+lipa cold c→adp c+h c+pi c+lipa cold p (LIPACabcpp__cytop)
   lipa cold c Cold adapted KDO(2)-lipid (A) [cytosol] + atp c ATP C10H12N5O13P3 [cytosol] + h2o c H2O H2O [cytosol] -> pi c Phosphate [cytosol] + adp c ADP C10H12N5O10P2 [cytosol] + h c H+ [cytosol] + lipa cold p Cold adapted KDO(2)-lipid (A) [periplasm]
   Genes: NP_217454

79. atp c+h2o c+g3pi p→adp c+g3pi c+h c+pi c (G3PIabcpp__cytop)
   atp c ATP C10H12N5O13P3 [cytosol] + h2o c H2O H2O [cytosol] + g3pi p Sn-Glycero-3-phospho-1-inositol [periplasm] -> pi c Phosphate [cytosol] + adp c ADP C10H12N5O10P2 [cytosol] + h c H+ [cytosol] + g3pi c Sn-Glycero-3-phospho-1-inositol [cytosol]
   Genes: NP_218174 and NP_217161 and NP_218383 and NP_215788 and NP_214775 and NP_215715 and NP_217914 and NP_218254 and NP_216073 and NP_217370 and NP_217173

80. atp c+h2o c+pa141 c→adp c+h c+pi c+pa141 p (PA141abcpp__cytop)
   pa141 c 1,2-ditetradec-7-enoyl-sn-glycerol 3-phosphate [cytosol] + atp c ATP C10H12N5O13P3 [cytosol] + h2o c H2O H2O [cytosol] -> pi c Phosphate [cytosol] + adp c ADP C10H12N5O10P2 [cytosol] + h c H+ [cytosol] + pa141 p 1,2-ditetradec-7-enoyl-sn-glycerol 3-phosphate [periplasm]
   Genes: NP_217454

81. atp c+h2o c+pa140 c→adp c+h c+pi c+pa140 p (PA140abcpp__cytop)
   pa140 c 1,2-ditetradecanoyl-sn-glycerol 3-phosphate [cytosol] + atp c ATP C10H12N5O13P3 [cytosol] + h2o c H2O H2O [cytosol] -> pi c Phosphate [cytosol] + adp c ADP C10H12N5O10P2 [cytosol] + h c H+ [cytosol] + pa140 p 1,2-ditetradecanoyl-sn-glycerol 3-phosphate [periplasm]
   Genes: NP_217454

82. atp c+h2o c+pg140 c→adp c+h c+pi c+pg140 p (PG140abcpp__cytop)
   atp c ATP C10H12N5O13P3 [cytosol] + h2o c H2O H2O [cytosol] + pg140 c Phosphatidylglycerol (ditetradecanoyl, n-C14:0) [cytosol] -> pi c Phosphate [cytosol] + adp c ADP C10H12N5O10P2 [cytosol] + h c H+ [cytosol] + pg140 p Phosphatidylglycerol (ditetradecanoyl, n-C14:0) [periplasm]
   Genes: NP_217454

83. atp c+h2o c+pgp161 c→adp c+h c+pi c+pgp161 p (PGP161abcpp__cytop)
   pgp161 c Phosphatidylglycerophosphate (dihexadec-9-enoyl, n-C16:1) [cytosol] + atp c ATP C10H12N5O13P3 [cytosol] + h2o c H2O H2O [cytosol] -> pi c Phosphate [cytosol] + adp c ADP C10H12N5O10P2 [cytosol] + h c H+ [cytosol] + pgp161 p Phosphatidylglycerophosphate (dihexadec-9-enoyl, n-C16:1) [periplasm]
   Genes: NP_217454

84. atp c+h2o c+pe180 c→adp c+h c+pi c+pe180 p (PE180abcpp__cytop)
   pe180 c Phosphatidylethanolamine (dioctadecanoyl, n-C18:0) [cytosol] + atp c ATP C10H12N5O13P3 [cytosol] + h2o c H2O H2O [cytosol] -> pi c Phosphate [cytosol] + adp c ADP C10H12N5O10P2 [cytosol] + pe180 p Phosphatidylethanolamine (dioctadecanoyl, n-C18:0) [periplasm] + h c H+ [cytosol]
   Genes: NP_217454

85. atp c+h2o c+pe181 c→adp c+h c+pi c+pe181 p (PE181abcpp__cytop)
   pe181 c Phosphatidylethanolamine (dioctadec-11-enoyl, n-C18:1) [cytosol] + atp c ATP C10H12N5O13P3 [cytosol] + h2o c H2O H2O [cytosol] -> pi c Phosphate [cytosol] + adp c ADP C10H12N5O10P2 [cytosol] + h c H+ [cytosol] + pe181 p Phosphatidylethanolamine (dioctadec-11-enoyl, n-C18:1) [periplasm]
   Genes: NP_217454

86. atp c+h2o c+so4 p→adp c+h c+pi c+so4 c (SULabcpp__cytop), EC 3.6.3.25
   so4 p Sulfate [periplasm] + atp c ATP C10H12N5O13P3 [cytosol] + h2o c H2O H2O [cytosol] -> pi c Phosphate [cytosol] + adp c ADP C10H12N5O10P2 [cytosol] + h c H+ [cytosol] + so4 c Sulfate [cytosol]
   Genes: NP_218298 and NP_216867 and NP_217874 and NP_217370

87. gbbtn c+crn p→crn c+gbbtn p (CRNt7pp__cytop)
   gbbtn c Gamma-butyrobetaine [cytosol] + crn p L-Carnitine [periplasm] -> gbbtn p Gamma-butyrobetaine [periplasm] + crn c L-Carnitine [cytosol]
   Genes: NP_215742

88. atp c+h2o c+pa161 c→adp c+h c+pi c+pa161 p (PA161abcpp__cytop)
   pa161 c 1,2-dihexadec-9-enoyl-sn-glycerol 3-phosphate [cytosol] + atp c ATP C10H12N5O13P3 [cytosol] + h2o c H2O H2O [cytosol] -> pi c Phosphate [cytosol] + adp c ADP C10H12N5O10P2 [cytosol] + h c H+ [cytosol] + pa161 p 1,2-dihexadec-9-enoyl-sn-glycerol 3-phosphate [periplasm]
   Genes: NP_217454

89. nh4 p⇌nh4 c (NH4tpp__cytop)
   nh4 p Ammonium [periplasm] <-> nh4 c Ammonium [cytosol]
   Genes: NP_215781

90. atp c+h2o c+lipa c→adp c+h c+pi c+lipa p (LIPAabcpp__cytop)
   lipa c KDO(2)-lipid (A) [cytosol] + atp c ATP C10H12N5O13P3 [cytosol] + h2o c H2O H2O [cytosol] -> pi c Phosphate [cytosol] + adp c ADP C10H12N5O10P2 [cytosol] + h c H+ [cytosol] + lipa p KDO(2)-lipid (A) [periplasm]
   Genes: NP_217454

91. atp c+cd2 c+h2o c→adp c+h c+pi c+cd2 p (CD2abcpp__cytop), EC 3.6.3.3, 3.6.3.46
   cd2 c Cadmium [cytosol] + atp c ATP C10H12N5O13P3 [cytosol] + h2o c H2O H2O [cytosol] -> pi c Phosphate [cytosol] + adp c ADP C10H12N5O10P2 [cytosol] + cd2 p Cadmium [periplasm] + h c H+ [cytosol]
   Genes: NP_217460 or NP_218162 or YP_177889 or NP_215397 or NP_215699 or NP_215778

92. atp c+h2o c+salchs4 c→adp c+h c+pi c+salchs4 p (SALCHS4abcpp__cytop)
   salchs4 c Salmochelin-S4 [cytosol] + atp c ATP C10H12N5O13P3 [cytosol] + h2o c H2O H2O [cytosol] -> pi c Phosphate [cytosol] + adp c ADP C10H12N5O10P2 [cytosol] + h c H+ [cytosol] + salchs4 p Salmochelin-S4 [periplasm]
   Genes: NP_215139

93. atp c+h2o c+g3pe p→adp c+g3pe c+h c+pi c (G3PEabcpp__cytop)
   atp c ATP C10H12N5O13P3 [cytosol] + h2o c H2O H2O [cytosol] + g3pe p Sn-Glycero-3-phosphoethanolamine [periplasm] -> pi c Phosphate [cytosol] + adp c ADP C10H12N5O10P2 [cytosol] + h c H+ [cytosol] + g3pe c Sn-Glycero-3-phosphoethanolamine [cytosol]
   Genes: NP_218174 and NP_217161 and NP_218383 and NP_215788 and NP_214775 and NP_215715 and NP_217914 and NP_218254 and NP_216073 and NP_217370 and NP_217173

94. atp c+h2o c+ca2 e→adp c+ca2 c+h c+pi c (CA2abc__cytop), EC 3.6.3.8
   ca2 e Calcium [extracellular space] + atp c ATP C10H12N5O13P3 [cytosol] + h2o c H2O H2O [cytosol] -> pi c Phosphate [cytosol] + adp c ADP C10H12N5O10P2 [cytosol] + h c H+ [cytosol] + ca2 c Calcium [cytosol]
   Genes: NP_216848

95. atp c+h2o c+mg2 p→adp c+h c+mg2 c+pi c (MG2uabcpp__cytop), EC 3.6.3.2
   mg2 p Magnesium [periplasm] + atp c ATP C10H12N5O13P3 [cytosol] + h2o c H2O H2O [cytosol] -> mg2 c Magnesium [cytosol] + pi c Phosphate [cytosol] + adp c ADP C10H12N5O10P2 [cytosol] + h c H+ [cytosol]
   Genes: NP_216848

96. atp c+h2o c+pg181 c→adp c+h c+pi c+pg181 p (PG181abcpp__cytop)
   pg181 c Phosphatidylglycerol (dioctadec-11-enoyl, n-C18:1) [cytosol] + atp c ATP C10H12N5O13P3 [cytosol] + h2o c H2O H2O [cytosol] -> pi c Phosphate [cytosol] + adp c ADP C10H12N5O10P2 [cytosol] + h c H+ [cytosol] + pg181 p Phosphatidylglycerol (dioctadec-11-enoyl, n-C18:1) [periplasm]
   Genes: NP_217454

97. atp c+h2o c+pg180 c→adp c+h c+pi c+pg180 p (PG180abcpp__cytop)
   pg180 c Phosphatidylglycerol (dioctadecanoyl, n-C18:0) [cytosol] + atp c ATP C10H12N5O13P3 [cytosol] + h2o c H2O H2O [cytosol] -> pi c Phosphate [cytosol] + adp c ADP C10H12N5O10P2 [cytosol] + h c H+ [cytosol] + pg180 p Phosphatidylglycerol (dioctadecanoyl, n-C18:0) [periplasm]
   Genes: NP_217454

98. atp c+h2o c+pg160 c→adp c+h c+pi c+pg160 p (PG160abcpp__cytop)
   atp c ATP C10H12N5O13P3 [cytosol] + h2o c H2O H2O [cytosol] + pg160 c Phosphatidylglycerol (dihexadecanoyl, n-C16:0) [cytosol] -> pi c Phosphate [cytosol] + adp c ADP C10H12N5O10P2 [cytosol] + h c H+ [cytosol] + pg160 p Phosphatidylglycerol (dihexadecanoyl, n-C16:0) [periplasm]
   Genes: NP_217454

99. atp c+h2o c+pg161 c→adp c+h c+pi c+pg161 p (PG161abcpp__cytop)
   pg161 c Phosphatidylglycerol (dihexadec-9-enoyl, n-C16:1) [cytosol] + atp c ATP C10H12N5O13P3 [cytosol] + h2o c H2O H2O [cytosol] -> pi c Phosphate [cytosol] + adp c ADP C10H12N5O10P2 [cytosol] + pg161 p Phosphatidylglycerol (dihexadec-9-enoyl, n-C16:1) [periplasm] + h c H+ [cytosol]
   Genes: NP_217454

100. atp c+h2o c+pe161 c→adp c+h c+pi c+pe161 p (PE161abcpp__cytop)
   pe161 c Phosphatidylethanolamine (dihexadec-9enoyl, n-C16:1) [cytosol] + atp c ATP C10H12N5O13P3 [cytosol] + h2o c H2O H2O [cytosol] -> pi c Phosphate [cytosol] + adp c ADP C10H12N5O10P2 [cytosol] + h c H+ [cytosol] + pe161 p Phosphatidylethanolamine (dihexadec-9enoyl, n-C16:1) [periplasm]
   Genes: NP_217454

101. atp c+h2o c+pe140 c→adp c+h c+pi c+pe140 p (PE140abcpp__cytop)
   pe140 c Phosphatidylethanolamine (ditetradecanoyl, n-C14:0) [cytosol] + atp c ATP C10H12N5O13P3 [cytosol] + h2o c H2O H2O [cytosol] -> pi c Phosphate [cytosol] + adp c ADP C10H12N5O10P2 [cytosol] + h c H+ [cytosol] + pe140 p Phosphatidylethanolamine (ditetradecanoyl, n-C14:0) [periplasm]
   Genes: NP_217454

102. atp c+h2o c+pe160 c→adp c+h c+pi c+pe160 p (PE160abcpp__cytop)
   pe160 c Phosphatidylethanolamine (dihexadecanoyl, n-C16:0) [cytosol] + atp c ATP C10H12N5O13P3 [cytosol] + h2o c H2O H2O [cytosol] -> pi c Phosphate [cytosol] + adp c ADP C10H12N5O10P2 [cytosol] + h c H+ [cytosol] + pe160 p Phosphatidylethanolamine (dihexadecanoyl, n-C16:0) [periplasm]
   Genes: NP_217454

103. atp c+h2o c+pe141 c→adp c+h c+pi c+pe141 p (PE141abcpp__cytop)
   pe141 c Phosphatidylethanolamine (ditetradec-7-enoyl, n-C14:1) [cytosol] + atp c ATP C10H12N5O13P3 [cytosol] + h2o c H2O H2O [cytosol] -> pi c Phosphate [cytosol] + pe141 p Phosphatidylethanolamine (ditetradec-7-enoyl, n-C14:1) [periplasm] + adp c ADP C10H12N5O10P2 [cytosol] + h c H+ [cytosol]
   Genes: NP_217454

104. ptrc c+agm p⇌agm c+ptrc p (AGMPTRCtpp__cytop)
   agm p Agmatine [periplasm] + ptrc c Putrescine [cytosol] <-> ptrc p Putrescine [periplasm] + agm c Agmatine [cytosol]
   Genes: NP_214721 or NP_214761 or NP_216252 or NP_218219

105. atp c+h2o c+hg2 c→adp c+h c+pi c+hg2 p (HG2abcpp__cytop)
   atp c ATP C10H12N5O13P3 [cytosol] + h2o c H2O H2O [cytosol] + hg2 c Mercury charged 2 Hg [cytosol] -> pi c Phosphate [cytosol] + adp c ADP C10H12N5O10P2 [cytosol] + h c H+ [cytosol] + hg2 p Mercury charged 2 Hg [periplasm]
   Genes: NP_217460 or NP_218162 or YP_177889 or NP_215397 or NP_215699 or NP_215778

106. atp c+enter c+h2o c→adp c+h c+pi c+enter p (FEENTER2tpp__cytop)
   enter c Enterochelin [cytosol] + atp c ATP C10H12N5O13P3 [cytosol] + h2o c H2O H2O [cytosol] -> pi c Phosphate [cytosol] + adp c ADP C10H12N5O10P2 [cytosol] + h c H+ [cytosol] + enter p Enterochelin [periplasm]
   Genes: NP_215139

107. atp c+cobalt2 c+h2o c→adp c+h c+pi c+cobalt2 p (COBALT2abcpp__cytop)
   cobalt2 c Co2+ [cytosol] + atp c ATP C10H12N5O13P3 [cytosol] + h2o c H2O H2O [cytosol] -> pi c Phosphate [cytosol] + adp c ADP C10H12N5O10P2 [cytosol] + h c H+ [cytosol] + cobalt2 p Co2+ [periplasm]
   Genes: NP_217460 or NP_218162 or YP_177889 or NP_215397 or NP_215699 or NP_215778

108. atp c+h2o c+pa120 c→adp c+h c+pi c+pa120 p (PA120abcpp__cytop)
   pa120 c 1,2-didodecanoyl-sn-glycerol 3-phosphate [cytosol] + atp c ATP C10H12N5O13P3 [cytosol] + h2o c H2O H2O [cytosol] -> pi c Phosphate [cytosol] + adp c ADP C10H12N5O10P2 [cytosol] + h c H+ [cytosol] + pa120 p 1,2-didodecanoyl-sn-glycerol 3-phosphate [periplasm]
   Genes: NP_217454

109. atp c+h2o c+glyc3p p→adp c+glyc3p c+h c+pi c (GLYC3Pabcpp__cytop), EC 3.6.3.20
   glyc3p p Glycerol 3-phosphate [periplasm] + atp c ATP C10H12N5O13P3 [cytosol] + h2o c H2O H2O [cytosol] -> pi c Phosphate [cytosol] + adp c ADP C10H12N5O10P2 [cytosol] + h c H+ [cytosol] + glyc3p c Glycerol 3-phosphate [cytosol]
   Genes: NP_218174 and NP_217161 and NP_218383 and NP_215788 and NP_214775 and NP_215715 and NP_217914 and NP_218254 and NP_216073 and NP_217370 and NP_217173

110. atp c+h2o c+g3ps p→adp c+g3ps c+h c+pi c (G3PSabcpp__cytop)
   g3ps p Glycerophosphoserine [periplasm] + atp c ATP C10H12N5O13P3 [cytosol] + h2o c H2O H2O [cytosol] -> pi c Phosphate [cytosol] + adp c ADP C10H12N5O10P2 [cytosol] + g3ps c Glycerophosphoserine [cytosol] + h c H+ [cytosol]
   Genes: NP_218174 and NP_217161 and NP_218383 and NP_215788 and NP_214775 and NP_215715 and NP_217914 and NP_218254 and NP_216073 and NP_217370 and NP_217173

111. atp c+h2o c+g3pg p→adp c+g3pg c+h c+pi c (G3PGabcpp__cytop)
   g3pg p Glycerophosphoglycerol [periplasm] + atp c ATP C10H12N5O13P3 [cytosol] + h2o c H2O H2O [cytosol] -> pi c Phosphate [cytosol] + adp c ADP C10H12N5O10P2 [cytosol] + h c H+ [cytosol] + g3pg c Glycerophosphoglycerol [cytosol]
   Genes: NP_218174 and NP_217161 and NP_218383 and NP_215788 and NP_214775 and NP_215715 and NP_217914 and NP_218254 and NP_216073 and NP_217370 and NP_217173

112. atp c+cu c+h2o c→adp c+h c+pi c+cu p (CU1abcpp__cytop), EC 3.6.3.54
   cu c Cu+ [cytosol] + atp c ATP C10H12N5O13P3 [cytosol] + h2o c H2O H2O [cytosol] -> pi c Phosphate [cytosol] + adp c ADP C10H12N5O10P2 [cytosol] + h c H+ [cytosol] + cu p Cu+ [periplasm]
   Genes: YP_177889 or NP_215397

113. atp c+h2o c+pg141 c→adp c+h c+pi c+pg141 p (PG141abcpp__cytop)
   pg141 c Phosphatidylglycerol (ditetradec-7-enoyl, n-C14:1) [cytosol] + atp c ATP C10H12N5O13P3 [cytosol] + h2o c H2O H2O [cytosol] -> pi c Phosphate [cytosol] + adp c ADP C10H12N5O10P2 [cytosol] + h c H+ [cytosol] + pg141 p Phosphatidylglycerol (ditetradec-7-enoyl, n-C14:1) [periplasm]
   Genes: NP_217454

114. atp c+h2o c+pg120 c→adp c+h c+pi c+pg120 p (PG120abcpp__cytop)
   pg120 c Phosphatidylglycerol (didodecanoyl, n-C12:0) [cytosol] + atp c ATP C10H12N5O13P3 [cytosol] + h2o c H2O H2O [cytosol] -> pi c Phosphate [cytosol] + adp c ADP C10H12N5O10P2 [cytosol] + h c H+ [cytosol] + pg120 p Phosphatidylglycerol (didodecanoyl, n-C12:0) [periplasm]
   Genes: NP_217454

115. atp c+h2o c+pgp181 c→adp c+h c+pi c+pgp181 p (PGP181abcpp__cytop)
   pgp181 c Phosphatidylglycerophosphate (dioctadec-11-enoyl, n-C18:1) [cytosol] + atp c ATP C10H12N5O13P3 [cytosol] + h2o c H2O H2O [cytosol] -> pi c Phosphate [cytosol] + adp c ADP C10H12N5O10P2 [cytosol] + h c H+ [cytosol] + pgp181 p Phosphatidylglycerophosphate (dioctadec-11-enoyl, n-C18:1) [periplasm]
   Genes: NP_217454

116. atp c+h2o c+pgp160 c→adp c+h c+pi c+pgp160 p (PGP160abcpp__cytop)
   pgp160 c Phosphatidylglycerophosphate (dihexadecanoyl, n-C16:0) [cytosol] + atp c ATP C10H12N5O13P3 [cytosol] + h2o c H2O H2O [cytosol] -> pi c Phosphate [cytosol] + adp c ADP C10H12N5O10P2 [cytosol] + h c H+ [cytosol] + pgp160 p Phosphatidylglycerophosphate (dihexadecanoyl, n-C16:0) [periplasm]
   Genes: NP_217454

117. atp c+h2o c+pgp180 c→adp c+h c+pi c+pgp180 p (PGP180abcpp__cytop)
   pgp180 c Phosphatidylglycerophosphate (dioctadecanoyl, n-C18:0) [cytosol] + atp c ATP C10H12N5O13P3 [cytosol] + h2o c H2O H2O [cytosol] -> pi c Phosphate [cytosol] + adp c ADP C10H12N5O10P2 [cytosol] + h c H+ [cytosol] + pgp180 p Phosphatidylglycerophosphate (dioctadecanoyl, n-C18:0) [periplasm]
   Genes: NP_217454

118. atp c+h2o c+pe120 c→adp c+h c+pi c+pe120 p (PE120abcpp__cytop)
   pe120 c Phosphatidylethanolamine (didodecanoyl, n-C12:0) [cytosol] + atp c ATP C10H12N5O13P3 [cytosol] + h2o c H2O H2O [cytosol] -> pi c Phosphate [cytosol] + pe120 p Phosphatidylethanolamine (didodecanoyl, n-C12:0) [periplasm] + adp c ADP C10H12N5O10P2 [cytosol] + h c H+ [cytosol]
   Genes: NP_217454

119. atp c+h2o c+mobd p→adp c+h c+mobd c+pi c (MOBDabcpp__cytop), EC 3.6.3.29
   atp c ATP C10H12N5O13P3 [cytosol] + h2o c H2O H2O [cytosol] + mobd p Molybdate [periplasm] -> pi c Phosphate [cytosol] + adp c ADP C10H12N5O10P2 [cytosol] + h c H+ [cytosol] + mobd c Molybdate [cytosol]
   Genes: NP_218298 and NP_216867 and NP_217874 and NP_217370

120. atp c+colipa c+h2o c→adp c+h c+pi c+colipa p (COLIPAabcpp__cytop)
   colipa c Core oligosaccharide lipid A [cytosol] + atp c ATP C10H12N5O13P3 [cytosol] + h2o c H2O H2O [cytosol] -> pi c Phosphate [cytosol] + adp c ADP C10H12N5O10P2 [cytosol] + h c H+ [cytosol] + colipa p Core oligosaccharide lipid A [periplasm]
   Genes: NP_217454

121. atp c+h2o c+g3pc p→adp c+g3pc c+h c+pi c (G3PCabcpp__cytop)
   g3pc p Sn-Glycero-3-phosphocholine [periplasm] + atp c ATP C10H12N5O13P3 [cytosol] + h2o c H2O H2O [cytosol] -> pi c Phosphate [cytosol] + adp c ADP C10H12N5O10P2 [cytosol] + h c H+ [cytosol] + g3pc c Sn-Glycero-3-phosphocholine [cytosol]
   Genes: NP_218174 and NP_217161 and NP_218383 and NP_215788 and NP_214775 and NP_215715 and NP_217914 and NP_218254 and NP_216073 and NP_217370 and NP_217173

122. atp c+h2o c+ni2 c→adp c+h c+pi c+ni2 p (NI2abcpp__cytop), EC 3.6.3.24
   atp c ATP C10H12N5O13P3 [cytosol] + h2o c H2O H2O [cytosol] + ni2 c Nickel [cytosol] -> pi c Phosphate [cytosol] + adp c ADP C10H12N5O10P2 [cytosol] + h c H+ [cytosol] + ni2 p Nickel [periplasm]
   Genes: NP_217460 or NP_218162 or YP_177889 or NP_215397 or NP_215699 or NP_215778

123. atp c+h2o c+ni2 p→adp c+h c+ni2 c+pi c (NI2uabcpp__cytop), EC 3.6.3.24
   ni2 p Nickel [periplasm] + atp c ATP C10H12N5O13P3 [cytosol] + h2o c H2O H2O [cytosol] -> pi c Phosphate [cytosol] + adp c ADP C10H12N5O10P2 [cytosol] + h c H+ [cytosol] + ni2 c Nickel [cytosol]
   Genes: NP_216848

Genes: NP_215958, NP_215000, NP_216373, NP_216059, NP_217791, NP_218352, NP_214546, NP_216664, NP_216312, NP_216580, NP_215259, NP_214637, NP_217909, YP_177677, NP_215389, NP_216662, NP_218150, NP_217454, NP_215627, NP_218298, NP_216867, NP_217874, NP_217370, NP_215015, NP_215742, NP_214721, NP_214761, NP_216252, NP_218219, YP_178001, NP_217460, NP_218162, YP_177889, NP_215397, NP_215699, NP_215778, NP_215039, NP_218408, NP_218349, NP_216905, NP_217767, YP_004837058, NP_217301, NP_215057, NP_215001, NP_217878, NP_216361, NP_217582, NP_217015, NP_216112, NP_214834, NP_218185, NP_215108, NP_216247, NP_218174, NP_217161, NP_218383, NP_215788, NP_214775, NP_215715, NP_217914, NP_218254, NP_216073, NP_217173, YP_177924, NP_217190, NP_214591, NP_215031, NP_216253, NP_217302, NP_215781, NP_215139, NP_214585, NP_215895, NP_216848, YP_177793, NP_214780, NP_216521